Published model iTH366: Pyruvate metabolism
Organism: an organism that the file does not name
2 reactions and 1 gene.
The model file names no subsystems; reactions are grouped by the subsystem or pathway that their identifiers have in BiGG, VMH, KEGG or MetaCyc, so a group may be only a fragment of its pathway.

- Acetate + ATP + Coenzyme_A => Acetyl_CoA + AMP + Diphosphate in the cytosol. Acetate-CoA_ligase (EC 6.2.1.1), encoded by PFF1350c.
- ATP + Coenzyme_A + Propionate n C30 => AMP + Propanoyl_CoA + Diphosphate in the cytosol. Propionate-CoA_ligase (EC 6.2.1.17), encoded by PFF1350c.